420404.10 (emmamglass/ProbioticsAndWomensHealth): Drug metabolism - cytochrome P450
Organism: Epilithonimonas hominis
3 reactions and 3 genes.
The model file names no subsystems; reactions are grouped by the subsystem or pathway that their identifiers have in BiGG, VMH, KEGG or MetaCyc, so a group may be only a fragment of its pathway.
Identifiers like ncl:C5F47_06625 are KEGG genes, often of other species, which seem to stand in for this genome's matching genes.

1. 2-phenyl-1,3-propanediol monocarbamate:NAD+ oxidoreductase, EC 1.1.1.1
   2-Phenyl-1,3-propanediol monocarbamate + NAD <=> 3-Carbamoyl-2-phenylpropionaldehyde + NADH + H+  (cytosol)
   Genes: ncl:C5F47_06625 or pgo:FSB84_27365 or eao:BD94_3066

2. 4-hydroxy-5-phenyltetrahydro-1,3-oxazin-2-one:NAD+ oxidoreductase, EC 1.1.1.1
   4-Hydroxy-5-phenyltetrahydro-1,3-oxazin-2-one + NAD => 5-Phenyl-1,3-oxazinane-2,4-dione + NADH + H+  (cytosol)
   Genes: ncl:C5F47_06625 or pgo:FSB84_27365 or eao:BD94_3066

3. alcophosphamide:NAD+ oxidoreductase, EC 1.1.1.1
   Aldophosphamide + NADH + H+ <=> Alcophosphamide + NAD  (cytosol)
   Genes: ncl:C5F47_06625 or pgo:FSB84_27365 or eao:BD94_3066

Genes: ncl:C5F47_06625, pgo:FSB84_27365, eao:BD94_3066